A KEGG organism pathway
Organism: Francisella philomiragia O#319-067 (Prokaryotes > Bacteria > other Gammaproteobacteria > Francisella)
Genes are placed on KEGG's reference pathway by orthology. The organism may not use every step.

## Reaction sequence 1 (genes listed for only part of it)
Step 1: Pyruvate => (R)-2-Methylmalate. Reaction R07399. No gene is listed for this step.
Step 2: (R)-2-Methylmalate <=> 2-Methylmaleate. (R)-2-Methylmalate <=> 2-Methylmaleate + H2O (R03896, EC 4.2.1.35). Catalysed by 3-isopropylmalate/(R)-2-methylmalate dehydratase large subunit: leuC (KU46_575); 3-isopropylmalate/(R)-2-methylmalate dehydratase small subunit: leuD (KU46_574).
Step 3: 2-Methylmaleate <=> D-erythro-3-Methylmalate. 2-Methylmaleate + H2O <=> D-erythro-3-Methylmalate (R03898, EC 4.2.1.35). Catalysed by 3-isopropylmalate/(R)-2-methylmalate dehydratase large subunit: leuC; 3-isopropylmalate/(R)-2-methylmalate dehydratase small subunit: leuD.
Step 4: D-erythro-3-Methylmalate <=> 2-Oxobutanoate. 2-Oxobutanoate + CO2 + NADH + H+ <=> D-erythro-3-Methylmalate + NAD+ (R00994, EC 1.1.1.85). Catalysed by 3-isopropylmalate dehydrogenase: leuB (KU46_573).

## Further reactions
- Pyruvate => (S)-2-Acetolactate. (S)-2-Acetolactate + CO2 <=> 2 Pyruvate (R00226, EC 2.2.1.6). Catalysed by acetolactate synthase I/II/III large subunit: ilvB (KU46_1754); acetolactate synthase I/III small subunit: KU46_1753.
- Itaconate <=> Itaconyl-CoA. ATP + Itaconate + CoA <=> ADP + Orthophosphate + Itaconyl-CoA (R02404, EC 6.2.1.5). Catalysed by succinyl-CoA synthetase alpha subunit: sucD (KU46_1130); succinyl-CoA synthetase beta subunit: sucC (KU46_1131).

The pathway described above: C5-Branched dibasic acid metabolism - Francisella philomiragia O#319-067
KEGG pathway fpx00660
Class: Metabolism > Carbohydrate metabolism
